AGORA2 Enterococcus faecalis TX0031: Inositol phosphate metabolism
Organism: Enterococcus faecalis TX0031
11 reactions and 13 genes.

1. ATP:1D-Myo-Inositol-1, 3, 4, 6-Tetrakisphosphate 5-Phosphotransferase (HMR_6568), EC 2.7.1.140
   ATP + myo-inositol 1,3,4,6-tetrakisphosphate(8-) -> ADP + H+ + myo-inositol 1,3,4,5,6-pentakisphosphate(10-)  (cytosol)
   Genes: WP_002357246.1 or HMPREF9502_RS06025 or HMPREF9502_RS13385

2. Myo-Inositol 1-Phosphatase (MI1PP), EC 3.1.3.25
   H2O + 1D-myo-inositol 1-phosphate(2-) -> myo-inositol + phosphate  (cytosol)
   Genes: HMPREF9502_RS15890

3. inositol 2 dehydrogenase (INS2D), EC 1.1.1.18
   myo-inositol + NAD+ -> 2-Inosose + H+ + NADH  (cytosol)
   Genes: HMPREF9502_RS15170 or (WP_002356824.1 or WP_002356825.1)

4. 2-Inosose dehydratase (2INSD), EC 4.2.1.44
   2-Inosose -> D-2,3-Diketo 4-deoxy-epi-inositol + H2O  (cytosol)
   Genes: HMPREF9502_RS15165

5. D-2,3-Diketo 4-deoxy-epi-inositol dehydratase (DKDID), EC 3.7.1
   D-2,3-Diketo 4-deoxy-epi-inositol + H2O -> 2-deoxy-5-keto-D-gluconic acid + H+  (cytosol)
   Genes: HMPREF9502_RS15190

6. 5-deoxy-glucuronate isomerase (EC 5.3.1.-) (5DGCLURI), EC 5.3.1.30
   5-Deoxy glucuronic acid <-> 2-deoxy-5-keto-D-gluconic acid  (cytosol)
   Genes: HMPREF9502_RS15185 or WP_002378524.1

7. 2-Deoxy-5-Keto-D-gluconate kinase (D5KGK), EC 2.7.1.92
   ATP + 2-deoxy-5-keto-D-gluconic acid -> ADP + 6-phosphonato-5-dehydro-2-deoxy-D-gluconate(3-) + H+  (cytosol)
   Genes: (HMPREF9502_RS15185 or WP_002378524.1) and HMPREF9502_RS15195

8. D-2,3-Dikety 4-deoxy-epi-inisitol dehydratase (DKDID2), EC 3.7.1.22
   D-2,3-Diketo 4-deoxy-epi-inositol + H2O -> 5-Deoxy glucuronic acid + H+  (cytosol)
   Genes: HMPREF9502_RS15190

9. Myo-Inositol 3-Phosphatase (MI3PP), EC 3.1.3.25
   H2O + 1D-myo-inositol 3-phosphate(2-) -> myo-inositol + phosphate  (cytosol)
   Genes: HMPREF9502_RS15890

10. Myo-Inositol 4-Phosphatase (MI4PP), EC 3.1.3.25
   H2O + 1D-myo-inositol 4-phosphate(2-) -> myo-inositol + phosphate  (cytosol)
   Genes: HMPREF9502_RS15890

11. ATP:1-phosphatidyl-1D-myo-inositol-4-phosphate 5-phosphotransferase (PMIPPT)
   ATP + 1-phosphatidyl-1D-myo-inositol 4-phosphate(3-) <-> ADP + H+ + phosphatidylinositol 4,5-bisphosphate  (cytosol)
   Genes: WP_002357579.1

Genes: HMPREF9502_RS15165, HMPREF9502_RS15185, WP_002378524.1, HMPREF9502_RS15195, HMPREF9502_RS15190, WP_002357246.1, HMPREF9502_RS06025, HMPREF9502_RS13385, HMPREF9502_RS15170, WP_002356824.1, WP_002356825.1, HMPREF9502_RS15890, WP_002357579.1